Glycerophospholipid metabolism in Clostridioides difficile 630
Subsystem of Clostridium difficile 630 (csbl/Jenior_CdifficileGENRE_2021), a genome-scale metabolic model of Clostridioides difficile 630. It holds 8 reactions and 8 genes.
The model file names no subsystems; reactions are grouped by the subsystem or pathway that their identifiers have in BiGG, VMH, KEGG or MetaCyc, so a group may be only a fragment of its pathway.

1. sn-Glycero-3-phosphocholine glycerophosphohydrolase, EC 3.1.4.2, 3.1.4.46
   H2O + Glycerophosphocholine → H+ + Glycerol-3-phosphate + Choline  (cytosol)
   Genes: 272563_._8_._peg_._1473 or 272563_._8_._peg_._1743

2. sn-Glycerol-3-phosphate:NADP+ 2-oxidoreductase, EC 1.1.1.94
   NADP + Glycerol-3-phosphate ⇌ NADPH + H+ + Glycerone-phosphate  (cytosol)
   Genes: 272563_._8_._peg_._2754 or 272563_._8_._peg_._2754

3. sn-Glycerol-3-phosphate:NAD+ 2-oxidoreductase, EC 1.1.1.8, 1.1.1.94
   NAD + Glycerol-3-phosphate ⇌ NADH + H+ + Glycerone-phosphate  (cytosol)
   Genes: 272563_._8_._peg_._2754 or 272563_._8_._peg_._2754

4. Acyl-CoA:glycerone-phosphate O-acyltransferase, EC 2.3.1.42
   Glycerone-phosphate + Acyl-CoA ⇌ CoA + Acylglycerone phosphate  (cytosol)
   Genes: 272563_._8_._peg_._1917

5. sn-Glycero-3-phosphoethanolamine glycerophosphohydrolase, EC 3.1.4.2, 3.1.4.46
   H2O + Glycerophosphoethanolamine ⇌ H+ + Glycerol-3-phosphate + Aminoethanol  (cytosol)
   Genes: 272563_._8_._peg_._1473 or 272563_._8_._peg_._1743

6. CDPglycerol phosphoglycerohydrolase, EC 3.6.1.16
   H2O + CDPglycerol ⇌ CMP + 2 H+ + Glycerol-3-phosphate  (cytosol)

7. ethanolamine ammonia-lyase (acetaldehyde-forming), EC 4.3.1.7
   Aminoethanol → NH3 + Acetaldehyde  (cytosol)
   Genes: 272563_._8_._peg_._2009 or 272563_._8_._peg_._2010 or 272563_._8_._peg_._1401

8. CTP:ethanolamine-phosphate cytidylyltransferase, EC 2.7.7.14
   CTP + Phosphoethanolamine ⇌ PPi + CDPethanolamine  (cytosol)
   Genes: 272563_._8_._peg_._2647